Path2Models BMID000000140655: Atrazine degradation
Organism: Synechococcus sp. (strain CC9311)
1 reaction and 6 genes.
The model assigns no subsystems; reactions are grouped by the KEGG pathway of their KEGG reaction, so a group may be only a fragment of its pathway. Arrows are two-way because the pipeline did not curate directions.

- 2 H(+) + urea + H2O <-> CO(2) + 2 NH4(+) in the intracellular. Urea amidohydrolase (EC 3.5.1.5), encoded by sync_2877 or sync_2878 or sync_2879 or MetaCyc_GIVP_2878_MONOMER or MetaCyc_GIVP_2879_MONOMER or MetaCyc_GIVP_2880_MONOMER.

Genes: sync_2877, sync_2878, sync_2879, MetaCyc_GIVP_2878_MONOMER, MetaCyc_GIVP_2879_MONOMER, MetaCyc_GIVP_2880_MONOMER